Galactose metabolism - Corynebacterium pseudotuberculosis Cp162
KEGG pathway cou00052
Organism: Corynebacterium pseudotuberculosis Cp162 (Prokaryotes > Bacteria > Actinomycetota > Corynebacterium)
Genes are placed on KEGG's reference pathway by orthology. The organism may not use every step.
Class: Metabolism > Carbohydrate metabolism

Galactose degradation, Leloir pathway, galactose => alpha-D-glucose-1P (module M00632, complete in this genome):
1) D-Galactose <=> alpha-D-Galactose (R10619, EC 5.1.3.3). Catalysed by aldose 1-epimerase: CP162_07065.
2) alpha-D-Galactose => alpha-D-Galactose 1-phosphate. ATP + alpha-D-Galactose <=> ADP + alpha-D-Galactose 1-phosphate (R01092, EC 2.7.1.6). Catalysed by galactokinase: galK (CP162_07045), CP162_07595.
3) alpha-D-Galactose 1-phosphate + UDP-glucose <=> UDP-alpha-D-galactose + D-Glucose 1-phosphate. UDP-glucose + alpha-D-Galactose 1-phosphate <=> D-Glucose 1-phosphate + UDP-alpha-D-galactose (R00955, EC 2.7.7.12). Catalysed by UDPglucose--hexose-1-phosphate uridylyltransferase: galT (CP162_07050).
4) UDP-alpha-D-galactose <=> UDP-glucose. UDP-glucose <=> UDP-alpha-D-galactose (R00291, EC 5.1.3.2). Catalysed by UDP-glucose 4-epimerase: galE (CP162_04980).

Further reactions:
- UDP-alpha-D-galactose <=> UDP-alpha-D-galactofuranose (R00505, EC 5.4.99.9). Catalysed by UDP-galactopyranose mutase: glf (CP162_10155).
- D-Tagatose 6-phosphate <=> D-Tagatose 1,6-bisphosphate. D-Tagatose 6-phosphate + ATP <=> D-Tagatose 1,6-bisphosphate + ADP (R03236, EC 2.7.1.11). Catalysed by ATP-dependent phosphofructokinase / diphosphate-dependent phosphofructokinase: CP162_06695.
- alpha-D-Glucose <=> alpha-D-Glucose 6-phosphate. ATP + alpha-D-Glucose <=> ADP + alpha-D-Glucose 6-phosphate (R01786, EC 2.7.1.2). Catalysed by glucokinase: CP162_10620, CP162_03980.
- Sucrose => D-Glucose + D-Fructose. Sucrose + H2O <=> D-Fructose + D-Glucose (R00801, EC 3.2.1.20, 3.2.1.26). Catalysed by alpha-glucosidase: CP162_00300; beta-fructofuranosidase: CP162_07165.
- Raffinose => Melibiose. Raffinose + H2O <=> Melibiose + D-Fructose (R02410, EC 3.2.1.26). Catalysed by beta-fructofuranosidase: CP162_07165.
- Stachyose => D-Gal alpha 1->6D-Gal alpha 1->6D-Glucose. Stachyose + H2O <=> D-Gal alpha 1->6D-Gal alpha 1->6D-Glucose + D-Fructose (R03635, EC 3.2.1.26). Catalysed by beta-fructofuranosidase: CP162_07165.
- D-Glucose 1-phosphate <=> UDP-glucose. UTP + D-Glucose 1-phosphate <=> Diphosphate + UDP-glucose (R00289, EC 2.7.7.9). Catalysed by UTP--glucose-1-phosphate uridylyltransferase: CP162_03415.
- D-Glucose 1-phosphate <=> alpha-D-Glucose 6-phosphate (R00959, EC 5.4.2.2). Catalysed by phosphoglucomutase: CP162_08715.

Modules complete in this genome:
- Galactose degradation, Leloir pathway, galactose => alpha-D-glucose-1P (M00632)
- UDP-Gal biosynthesis, Gal => UDP-Gal (M00554)
- UDP-Galf biosynthesis, UDP-Glc => UDP-Galf (M01004)
